Flavonoid, isoflavonoid, and polyphenol metabolism in Helicobacter pylori GAM121Aii
Subsystem of AGORA2 Helicobacter pylori GAM121Aii, a genome-scale metabolic model of Helicobacter pylori GAM121Aii, version 2.01. It holds 12 reactions and 7 genes.
Reactions are grouped by the subsystem they have in other AGORA2 strains.

1. hydroxycinnamoyl-CoA:anthocyanidin 3,5-diglucoside 5-O-glucoside-6-O-hydroxycinnamoyltransferase
   Caffeoyl-CoA + Pelargonidin 3,5-di-beta-D-glucoside <=> Coenzyme A + proton + Pelargonidin 3-glucoside 5-caffeoylglucoside  (cytoplasm)
   Genes: HMPREF1402_RS10425

2. hydroxycinnamoyl-CoA:anthocyanidin 3,5-diglucoside 5-O-glucoside-6-O-hydroxycinnamoyltransferase
   Caffeoyl-CoA + Delphinidin 3,5-diglucoside <=> Coenzyme A + Delphinidin 3-glucoside 5-caffoyl-glucoside + proton  (cytoplasm)
   Genes: HMPREF1402_RS10425

3. hydroxycinnamoyl-CoA:anthocyanidin 3,5-diglucoside 5-O-glucoside-6-O-hydroxycinnamoyltransferase
   4-coumaroyl-CoA(4-) + Pelargonidin 3,5-di-beta-D-glucoside <=> Pelargonidin 3-O-beta-D-glucoside 5-O-(6-coumaroyl-beta-D-glucoside) + Coenzyme A  (cytoplasm)
   Genes: HMPREF1402_RS10425

4. hydroxycinnamoyl-CoA:anthocyanidin 3,5-diglucoside 5-O-glucoside-6-O-hydroxycinnamoyltransferase
   4-coumaroyl-CoA(4-) + Delphinidin 3,5-diglucoside <=> Delphinidin 3-O-beta-D-glucoside 5-O-(6-coumaroyl-beta-D-glucoside) + Coenzyme A  (cytoplasm)
   Genes: HMPREF1402_RS10425

5. hydroxycinnamoyl-CoA:anthocyanidin 3,5-diglucoside 5-O-glucoside-6-O-hydroxycinnamoyltransferase
   Caffeoyl-CoA + Cyanin <=> Cyanidin 3-glucoside 5-caffeoylglucoside + Coenzyme A + proton  (cytoplasm)
   Genes: HMPREF1402_RS10425

6. hydroxycinnamoyl-CoA:anthocyanidin 3,5-diglucoside 5-O-glucoside-6-O-hydroxycinnamoyltransferase
   4-coumaroyl-CoA(4-) + Cyanin <=> Cyanidin 3-O-beta-D-glucoside 5-O-(6-coumaroyl-beta-D-glucoside) + Coenzyme A  (cytoplasm)
   Genes: HMPREF1402_RS10425

7. Malonyl-CoA:anthranilate N-malonyltransferase
   anthranilate + Malonyl-CoA <=> Coenzyme A + N-Malonylanthranilate  (cytoplasm)
   Genes: HMPREF1402_RS08100

8. S-adenosyl-L-methionine:16-methoxy-2,3-dihydro-3-hydroxytabersonine N-methyltransferase
   16-Methoxy-2,3-dihydro-3-hydroxytabersonine + S-Adenosyl-L-methionine <=> S-Adenosyl-L-homocysteine + Deacetoxyvindoline + proton  (cytoplasm)
   Genes: WP_001939232.1 or HMPREF1402_RS04510

9. S-Adenosyl-L-methionine:5,7,4-trihydroxyflavone 4-O-methyltransferase
   S-Adenosyl-L-methionine + Apigenin <=> Acacetin + S-Adenosyl-L-homocysteine + proton  (cytoplasm)
   Genes: HMPREF1402_RS06595

10. (R)-mandelate:NAD+ 2-oxidoreductase
   Nicotinamide adenine dinucleotide + (R)-Mandelate <=> Benzoylformate + proton + Nicotinamide adenine dinucleotide - reduced  (cytoplasm)
   Genes: HMPREF1402_RS03950 or WP_001939153.1

11. (R)-(+)-Citronellal:NAD+ Oxidoreductase
   Water + Nicotinamide adenine dinucleotide + (R)-(+)-Citronellal <=> Citronellate + 2 proton + Nicotinamide adenine dinucleotide - reduced  (cytoplasm)
   Genes: WP_001939153.1 or HMPREF1402_RS03950

12. (S)-(-)-Citronellal:NAD+ Oxidoreductase
   Water + Nicotinamide adenine dinucleotide + (S)-3,7-Dimethyloct-6-enal <=> Citronellate + 2 proton + Nicotinamide adenine dinucleotide - reduced  (cytoplasm)
   Genes: WP_001939153.1 or HMPREF1402_RS03950

Genes: HMPREF1402_RS10425, HMPREF1402_RS08100, WP_001939232.1, HMPREF1402_RS04510, HMPREF1402_RS03950, WP_001939153.1, HMPREF1402_RS06595